MD3 (SystemsBioinformatics/pub-data): MetaDraft reactions usr-iJB785
Organism: Lactiplantibacillus plantarum WCFS1
14 reactions and 16 genes.

reaction | equation | compartment | EC | gene rule | PMID
PKETF: Phosphoketolase (fructose-6-phosphate utilizing) | D-Fructose 6-phosphate + Phosphate -> Acetyl phosphate + D-Erythrose 4-phosphate + H2O | cytosol | - | lp_2659 | -
QUERT: Querine tRNA-ribosyltransferase | 7-aminomethyl-7-deazaguanine -> 7-aminomethyl-7-deazaguaninyl tRNA | cytosol | - | lp_2282 | -
SAMTRI: S-adenosylmethionine:tRNA ribosyltransferase-isomerase | S-Adenosyl-L-methionine + 7-aminomethyl-7-deazaguaninyl tRNA -> Adenine + Epoxyquenosine34 tRNA + H+ + L-Methionine | cytosol | - | lp_2285 | -
LIPOS2: Lipoate synthase | 2 S-Adenosyl-L-methionine + 2 L-Cysteine + 2 Reduced ferredoxin + Octanoate (protein bound) -> 2 L-Alanine + 2 5'-Deoxyadenosine + 2 Oxidized ferredoxin + Lipoate (protein bound) + 2 L-Methionine | cytosol | - | lp_2326 | -
ICLIPAabcpp: Inner core lipid A transport (periplasm) | ATP [cytosol] + H2O [cytosol] + Inner core oligosaccharide lipid A (Synechococcus elongatus 7942) [cytosol] -> ADP [cytosol] + H+ [cytosol] + Inner core oligosaccharide lipid A (Synechococcus elongatus 7942) [periplasm] + Phosphate [cytosol] | several | - | lp_3647 | -
SPR: Sepiapterin reductase | 6-Pyruvoyl-5,6,7,8-tetrahydropterin + 2 H+ + 2 NADPH -> 2 NADP+ + Tetrahydrobiopterin | cytosol | 1.1.1.153 | lp_2826 | -
PHYTES: Geranylgeranyl-diphosphate geranylgeranyl-diphosphate geranylgeranyltransferase | 2 Geranylgeranyl diphosphate -> Diphosphate + Prephytoene diphosphate | cytosol | 2.5.1.32, 2.5.1.99 | lp_3263 | -
PHYTES2_1: Prephytoene diphosphate geranylgeranyl-diphosphategeranylgeranyltransferase | Prephytoene diphosphate -> All-trans-Phytoene + Diphosphate | cytosol | - | lp_3263 | -
BIOMASS_DNA: Biomass: DNA | 0.7237 DATP + 0.89986 DCTP + 0.89986 DGTP + 0.7237 DTTP -> DNA component of biomass + 3.24711 Diphosphate | cytosol | - | lp_1899 and lp_2128 and lp_0002 and lp_0698 and lp_1508 | -
PKETX: Phosphoketolase (xylulose-5-phosphate utilizing) | Phosphate + D-Xylulose 5-phosphate -> Acetyl phosphate + Glyceraldehyde 3-phosphate + H2O | cytosol | - | lp_2659 | -
GLYCOX1: Glycine oxidase (ThiO) | Glycine + O2 -> Hydrogen peroxide + Iminoglycine | cytosol | - | lp_1776 | -
GLYCOX2: Glycine oxidase | H2O + Iminoglycine -> Glyoxylate + Ammonium | cytosol | - | lp_1776 | -
CYSDES: Cysteine desulfurase | L-Cysteine + Thiamine biosynthesis intermediate 2 -> L-Alanine + H+ + IscS with bound sulfur | cytosol | - | lp_2326 | -
BTS6: Biotin synthase | S-Adenosyl-L-methionine + L-Cysteine + Dethiobiotin -> L-Alanine + Biotin + 5'-Deoxyadenosine + H+ + L-Methionine | cytosol | - | lp_1470 and lp_1472 and lp_1468 | -

Genes: lp_2659, lp_2282, lp_3263, lp_1776, lp_2326, lp_3647, lp_2285, lp_2826, lp_1899, lp_2128, lp_0002, lp_0698, lp_1508, lp_1470, lp_1472, lp_1468